ubiquinol-8 biosynthesis (eukaryotic) in an organism or community that the file does not name
Subsystem of IAI1 (PaulineGHG/aucomana), a genome-scale metabolic model of an organism or community that the file does not name. It holds 4 reactions and 5 genes.

1. 2-octaprenyl-6-methoxyphenol hydroxylase, FAD/NAD(P)-binding
   2-methoxy-6-(all-trans-octaprenyl)phenol + dioxygen + NADPH + H+ -> 2-methoxy-6-all trans-octaprenyl-1,4-benzoquinol + H2O + NADP+  (cytosol)
   Genes: ECIAI1_3026

2. Hydroxybenzoate octaprenyltransferase
   all-trans-octaprenyl diphosphate + 4-Hydroxybenzoate -> 4-hydroxy-3-octaprenylbenzoate + diphosphate  (cytosol)
   Genes: ECIAI1_4270

3. 2-octaprenyl-3-methyl-6-methoxy-1,4-benzoquinol oxygenase
   6-methoxy-3-methyl-2-all-trans-octaprenyl-1,4-benzoquinol + dioxygen + a reduced unknown two electron carrier -> 3-demethylubiquinol-8 + H2O + an oxidized unknown electron carrier  (cytosol)
   Genes: ECIAI1_0646

4. bifunctional 3-demethylubiquinone-9 3-methyltransferase and 2-octaprenyl-6-hydroxy phenol methylase
   S-adenosyl-L-methionine + 3-demethylubiquinol-8 -> H+ + ubiquinol-8 + S-adenosyl-L-homocysteine  (cytosol)
   Genes: ECIAI1_2100 and ECIAI1_2310